One subsystem of filtered-Reactions.tbl (DriesClose/Validation-PaRMMoSaHN), a genome-scale metabolic model of an organism or community that the file does not name: 4 reactions and 2 genes.

- Oxaloacetate + Pretyrosine ⇌ L-Aspartate + Prephenate in the cytosol. L-arogenate:2-oxoglutarate aminotransferase (EC 2.6.1.57), encoded by BPNJPA_09290 or BPNJPA_14310. KEGG R01731; MetaNetX MNXR107146.
- 2-Oxoglutarate + L-Phenylalanine ⇌ L-Glutamate + Phenylpyruvate in the cytosol. L-Phenylalanine:2-oxoglutarate aminotransferase (EC 2.6.1.1, 2.6.1.57, 2.6.1.27), encoded by BPNJPA_09290 or BPNJPA_14310. MetaNetX MNXR102631.
- 2-Oxoglutarate + L-Tyrosine ⇌ L-Glutamate + p-hydroxyphenylpyruvate in the cytosol. L-Tyrosine:2-oxoglutarate aminotransferase (EC 2.6.1.1), encoded by BPNJPA_09290 or BPNJPA_14310. KEGG R00734; MetaNetX MNXR105000.
- L-Glutamate + 4-methylthio 2-oxobutyrate ⇌ 2-Oxoglutarate + L-Methionine in the cytosol. 2-keto-4-methylthiobutyrate transamination (EC 2.6.1.57), encoded by BPNJPA_09290. KEGG R07396; MetaNetX MNXR95923.

Subsystem: L-phenylalanine biosynthesis III (cytosolic, plants)